One subsystem of Lactobacillus paraplantarum L-ZS9 (Tjmoutinho/Lactobacillus), a genome-scale metabolic model of Lactiplantibacillus paraplantarum: 3 reactions and 2 genes.
The model file names no subsystems; reactions are grouped by the subsystem or pathway that their identifiers have in BiGG, VMH, KEGG or MetaCyc, so a group may be only a fragment of its pathway.

1. L-3-Aminobutyryl-CoA ammonia-lyase, EC 4.3.1.14
   L-3-Aminobutyryl-CoA ⇌ NH3 + H+ + Crotonyl-CoA  (cytosol)
   Genes: 60520_._3_._peg_._183

2. 6-Amino-2-oxohexanoate cyclation
   2-Oxo-6-aminocaproate → H2O + H+ + delta1-Piperideine-2-carboxylate  (cytosol)

3. N2-(D-1-carboxylethyl)-L-lysine:NADP+ oxidoreductase (L-lysine-forming), EC 1.5.1.16
   H2O + NADP + Lysopine ⇌ NADPH + Pyruvate + L-Lysine + H+  (cytosol)
   Genes: 60520_._3_._peg_._531

Subsystem: Lysine degradation